# Cardiolipin Biosynthesis CL(12:0/14:1(9Z)/14:1(9Z)/24:0) (SMP0005804, PW006602)

Organism: Saccharomyces cerevisiae
Category: Metabolic

## Steps
1. Hydrogen Ion + Glycerone phosphate + NADPH => NADP + Glycerol 3-phosphate
2. (2E)-Hexadecenoyl-CoA + Glycerol 3-phosphate => Coenzyme A + 1-palmitoylglycerol 3-phosphate; catalysed by Glycerol-3-phosphate O-acyltransferase (GPT2, SCT1)
3. Palmityl-CoA + 1-palmitoylglycerol 3-phosphate => Coenzyme A + PA(12:0/14:1(9Z)); catalysed by oleoyl-CoA: lysophosphatidate acyltransferase (LOA1, ALE1, TGL4, SLC1, TGL5)
4. Transport: PA(12:0/14:1(9Z)) [Mitochondrial Outer Membrane] => PA(12:0/14:1(9Z)) [Inner Membrane]; transporter: Ups1/Mdm35p heterodimer (UPS1, MDM35)
5. Transport: PA(12:0/14:1(9Z)) [Endoplasmic Reticulum] => PA(12:0/14:1(9Z)) [Mitochondrial Outer Membrane]; transporter: ERMES COMPLEX (MMM1, MDM12, MDM10, MDM34)
6. PA(12:0/14:1(9Z)) + Cytidine triphosphate + Hydrogen Ion => CDP-DG(12:0/14:1(9Z)) + Pyrophosphate; catalysed by Phosphatidate cytidylyltransferase (CDS1, TAM41); EC 2.7.7.41
7. CDP-DG(12:0/14:1(9Z)) + Glycerol 3-phosphate => Cytidine monophosphate + PGP(16:0/16:0) + Hydrogen Ion; catalysed by CDP-diacylglycerol--glycerol-3-phosphate 3-phosphatidyltransferase (PGS1); EC 2.7.8.5
8. Water + PGP(16:0/16:0) => PG(16:0/16:0) + Phosphate; catalysed by Phosphatidylglycerophosphatase GEP4, mitochondrial (GEP4); EC 3.1.3.27
9. PG(16:0/16:0) + CDP-DG(14:1(9Z)/24:0) => Cytidine monophosphate + CL(12:0/14:1(9Z)/14:1(9Z)/24:0) + Hydrogen Ion; catalysed by Cardiolipin synthase (CMP-forming) (CRD1); EC 2.7.8.41
10. CL(12:0/14:1(9Z)/14:1(9Z)/24:0) => CL(12:0/14:1(9Z)/14:1(9Z)/24:0) (the change is not specified)
11. CL(12:0/14:1(9Z)/14:1(9Z)/24:0) => 1-MLCL(0:0/12:0/14:1(9Z)/14:1(9Z)); catalysed by lipase Cldp1 (CENPK1137D_3078)
12. 1-MLCL(0:0/12:0/14:1(9Z)/14:1(9Z)) => 2-MLCL(12:0/14:1(9Z)/14:1(9Z)/0:0)
13. 2-MLCL(12:0/14:1(9Z)/14:1(9Z)/0:0) => 2-MLCL(12:0/14:1(9Z)/14:1(9Z)/0:0) (the change is not specified)
14. 2-MLCL(12:0/14:1(9Z)/14:1(9Z)/0:0) => CL(12:0/14:1(9Z)/14:1(9Z)/24:0); catalysed by transacylase Taz1p (CENPK1137D_1833)

## Proteins
Glycerol-3-phosphate O-acyltransferase 2 (GPT2, P36148); Glycerol-3-phosphate O-acyltransferase 1 (SCT1, P32784); acyl-CoA:lyso-phospholipid acyltransferase (ALE1, Q08548); Probable 1-acyl-sn-glycerol-3-phosphate acyltransferase (SLC1, P33333); Lipase 4 (TGL4, P36165); Lysophosphatidic acid:oleoyl-CoA acyltransferase 1 (LOA1, Q06508); Lipase 5 (TGL5, Q12043); CDP-diacylglycerol--glycerol-3-phosphate 3-phosphatidyltransferase (PGS1, P25578); Phosphatidate cytidylyltransferase, mitochondrial (TAM41, P53230); Phosphatidylglycerophosphatase GEP4, mitochondrial (GEP4, P38812); Protein UPS1, mitochondrial (UPS1, Q05776); Mitochondrial distribution and morphology protein 34 (MDM34, P53083); Phosphatidate cytidylyltransferase (CDS1, P38221); Mitochondrial distribution and morphology protein 35 (MDM35, O60200); Maintenance of mitochondrial morphology protein 1 (MMM1, P41800); Mitochondrial distribution and morphology protein 10 (MDM10, P18409); Mitochondrial distribution and morphology protein 12 (MDM12, Q92328); Cardiolipin synthase (CMP-forming) (CRD1, Q07560); lipase Cldp1 (CENPK1137D_3078, N1P9W4); transacylase Taz1p (CENPK1137D_1833, N1NWI7)

## Metabolites
(2E)-Hexadecenoyl-CoA; 1-MLCL(0:0/12:0/14:1(9Z)/14:1(9Z)); 1-palmitoylglycerol 3-phosphate; 2-MLCL(12:0/14:1(9Z)/14:1(9Z)/0:0); CDP-DG(12:0/14:1(9Z)); CDP-DG(14:1(9Z)/24:0); CL(12:0/14:1(9Z)/14:1(9Z)/24:0); Coenzyme A; Cytidine monophosphate; Cytidine triphosphate; Glycerol 3-phosphate; Glycerone phosphate; Hydrogen Ion; NADP; NADPH; PA(12:0/14:1(9Z)); PG(16:0/16:0); PGP(16:0/16:0); Palmityl-CoA; Phosphate; Pyrophosphate; Water

## Description
The biosynthesis of cardiolipin (CL) begins in the endoplasmic reticulum. Glycerone phosphate interacts with an NADPH resulting in the release of NADP and glycerol 3-phosphate. Glycerol 3-phosphate reacts with glycerol-3-phosphate O-acyltransferase resulting in the release of 1-acyl-sn-glycerol 3-phosphate (lysophosphatidic acid or LysoPA). The resulting compound reacts with an acyl-CoA via lysophosphatidate acyltransferase, resulting in the release of a phosphatidic acid (PA or 1,2-diacyl-sn-glycerol 3-phosphate). Phosphatidic acid is transported to the mitochondrial outer membrane. Once in, it gets transported into the mitochondrial inner membrane. The phosphatidic acid reacts with cytidine triphosphate through a phosphatidate cytidyltransferase resulting in the release of a CDP-diacylglycerol (CDP-DG). The resulting compound reacts with a glycerol 3-phosphate through a CDP-diacylglycerol-glycerol-3-phosphate 3-phosphatidyltransferase resulting in the release of cytidine monophosphate and phosphatidylglycerophosphate (PGP). PGP reacts with phosphatidylglycerophosphatase GEP4 resulting in the release of phosphatidylglycerol (PG). PG reacts with a CDP-DG through a cardiolipin synthase resulting in the release of CL and cytidine monophosphate. Cardiolipin remodelling begins with the removal of an acyl chain to form 1-monolysocardiolipin (1-MLCL) via the lipase Cld1p. This is followed by the enzyme Taz1p transferring an acyl chain from a phospholipid (e.g. phosphatidylcholine) to reform cardiolipin.